Glycolysis / Gluconeogenesis in Salmonella typhimurium (strain LT2 / SGSC1412 / ATCC 700720)
Subsystem of Path2Models BMID000000141143, a genome-scale metabolic model of Salmonella typhimurium (strain LT2 / SGSC1412 / ATCC 700720). It holds 47 reactions and 89 genes.
The model assigns no subsystems; reactions are grouped by the KEGG pathway of their KEGG reaction, so a group may be only a fragment of its pathway. Arrows are two-way because the pipeline did not curate directions.

1. D-fructose-1,6-bisphosphate D-glyceraldehyde-3-phosphate-lyase (glycerone-phosphate-forming), EC 4.1.2.13
   D-fructofuranose 1,6-bisphosphate(4-) <=> D-glyceraldehyde 3-phosphate + glycerone phosphate  (intracellular)
   Genes: fbaB or fba or MetaCyc_GH9O_692_MONOMER or MetaCyc_GH9O_880_MONOMER or MetaCyc_GH9O_3619_MONOMER or MetaCyc_GH9O_3816_MONOMER or MetaCyc_GH9O_4688_MONOMER or MetaCyc_GH9O_4971_MONOMER or MetaCyc_GH9O_5042_MONOMER

2. D-glyceraldehyde-3-phosphate:NAD+ oxidoreductase (phosphorylating), EC 1.2.1.12, 1.2.1.13, 1.2.1.59
   H(+) + NADH(2-) + 3-phosphonato-D-glyceroyl phosphate(4-) <=> D-glyceraldehyde 3-phosphate + NAD(+) + phosphate  (intracellular)
   Genes: gapA or MetaCyc_GH9O_3818_MONOMER

3. D-glyceraldehyde-3-phosphate aldose-ketose-isomerase, EC 5.3.1.1
   glycerone phosphate <=> D-glyceraldehyde 3-phosphate  (intracellular)
   Genes: tpiA or MetaCyc_GH9O_5045_MONOMER

4. D-glyceraldehyde-3-phosphate:NADP+ oxidoreductase (phosphorylating), EC 1.2.1.13, 1.2.1.59
   H(+) + 3-phosphonato-D-glyceroyl phosphate(4-) + NADPH <=> NADP(+) + D-glyceraldehyde 3-phosphate + phosphate  (intracellular)
   Genes: gapA

5. Ethanol:NADP+ oxidoreductase, EC 1.1.1.1, 1.1.1.184, 1.1.1.191, 1.1.1.2, 1.1.1.21, 1.1.1.215, 1.1.1.263, 1.1.1.265, 1.1.1.283, 1.1.1.71, 1.1.1.72, 1.1.1.79, 1.1.1.91
   H(+) + NADPH + acetaldehyde <=> ethanol + NADP(+)  (intracellular)
   Genes: adhP or STM1627 or adhE or eutG or STM4044

6. ethanol:NAD+ oxidoreductase, EC 1.1.1.1, 1.1.1.6, 1.1.1.71, 1.1.1.78
   H(+) + NADH(2-) + acetaldehyde <=> ethanol + NAD(+)  (intracellular)
   Genes: adhP or STM1627 or adhE or STM4044 or eutG or MetaCyc_GH9O_1491_MONOMER or MetaCyc_GH9O_1728_MONOMER or MetaCyc_GH9O_2684_MONOMER

7. ethanol:cytochrome c oxidoreductase, EC 1.1.2.8
   2 H(+) + 2 ferrocytochrome c + acetaldehyde <=> 2 ferricytochrome c + ethanol  (intracellular)
   Genes: adhP or STM1627 or adhE or eutG or STM4044

8. ethanol:cytochrome c oxidoreductase, EC 1.1.2.7
   2 H(+) + 2 a reduced cytochrome cL + acetaldehyde <=> ethanol + 2 Cytochrome cL  (intracellular)
   Genes: adhP or STM1627 or adhE or eutG or STM4044

9. enzyme N6-(dihydrolipoyl)lysine:NAD+ oxidoreductase, EC 1.8.1.4
   H(+) + NADH(2-) + Enzyme N6-(lipoyl)lysine <=> dihydrolipoylprotein + NAD(+)  (intracellular)
   Genes: lpdA or sucA or sucB or aceE or aceF

10. acetyl-CoA:enzyme N6-(dihydrolipoyl)lysine S-acetyltransferase, EC 2.3.1.12
   dihydrolipoylprotein + acetyl-CoA(4-) <=> CoA + [Dihydrolipoyllysine-residue acetyltransferase] S-acetyldihydrolipoyllysine  (intracellular)
   Genes: aceF or aceE or lpdA

11. R03270, EC 1.2.4.1
   H(+) + [Dihydrolipoyllysine-residue acetyltransferase] S-acetyldihydrolipoyllysine + Thiamine diphosphate <=> 2-Hydroxyethyl-ThPP + Enzyme N6-(lipoyl)lysine  (intracellular)
   Genes: aceE or aceF or lpdA

12. pyruvate:thiamin diphosphate acetaldehydetransferase (decarboxylating), EC 1.2.4.1, 2.2.1.6, 4.1.1.1
   H(+) + H(+) + pyruvate + Thiamine diphosphate <=> CO(2) + 2-Hydroxyethyl-ThPP  (intracellular)
   Genes: aceE or ilvI or ilvH or ilvN or ilvB or ilvG or ilvM or aceF or lpdA or MetaCyc_GH9O_188_MONOMER or MetaCyc_GH9O_2586_MONOMER

13. ATP:oxaloacetate carboxy-lyase (transphosphorylating;phosphoenolpyruvate-forming), EC 4.1.1.49
   CO(2) + ADP + phosphoenolpyruvate <=> ATP + oxaloacetate  (intracellular)
   Genes: pckA or ppc or MetaCyc_GH9O_4345_MONOMER or MetaCyc_GH9O_5094_MONOMER

14. GTP:oxaloacetate carboxy-lyase (adding GTP;phosphoenolpyruvate-forming), EC 4.1.1.32
   H(+) + oxaloacetate + GTP <=> CO(2) + GDP(2-) + phosphoenolpyruvate  (intracellular)
   Genes: pckA or ppc or MetaCyc_GH9O_4345_MONOMER or MetaCyc_GH9O_5094_MONOMER

15. pyruvate:ferredoxin 2-oxidoreductase (CoA-acetylating), EC 1.2.7.-, 1.2.7.1
   H(+) + CO(2) + reduced ferredoxin + acetyl-CoA(4-) <=> CoA + oxidized ferredoxin + pyruvate  (intracellular)
   Genes: aceE or aceF or lpdA or pflF or pflB or tdcE or pflD or nifJ

16. ATP:pyruvate 2-O-phosphotransferase, EC 2.7.1.40
   pyruvate + ATP <=> H(+) + ADP + phosphoenolpyruvate  (intracellular)
   Genes: pykF or pykA or ndk or pps or MetaCyc_GH9O_1276_MONOMER or MetaCyc_GH9O_1948_MONOMER

17. 2-phospho-D-glycerate hydro-lyase (phosphoenolpyruvate-forming), EC 4.2.1.11
   H2O + phosphoenolpyruvate <=> 2-phospho-D-glycerate  (intracellular)
   Genes: eno or MetaCyc_GH9O_3656_MONOMER

18. 2-Phospho-D-glycerate 2,3-phosphomutase, EC 5.4.2.1, 5.4.2.4
   3-phospho-D-glycerate <=> 2-phospho-D-glycerate  (intracellular)
   Genes: gpmA or pmgI or gpmB or MetaCyc_GH9O_2747_MONOMER or MetaCyc_GH9O_4590_MONOMER or MetaCyc_GH9O_5752_MONOMER

19. ITP:oxaloacetate carboxy-lyase (adding ITP; phosphoenolpyruvate-forming), EC 4.1.1.32, 4.1.1.49
   H(+) + CO(2) + phosphoenolpyruvate + IDP <=> ITP(3-) + oxaloacetate  (intracellular)
   Genes: pckA or ppc

20. (S)-Lactate:NAD+ oxidoreductase, EC 1.1.1.27
   H(+) + NADH(2-) + pyruvate <=> (S)-lactate + NAD(+)  (intracellular)
   Genes: lldD or MetaCyc_GH9O_4579_MONOMER

21. Acetaldehyde:NAD+ oxidoreductase, EC 1.17.1.4, 1.2.1.18, 1.2.1.19, 1.2.1.21, 1.2.1.22, 1.2.1.24, 1.2.1.28, 1.2.1.3, 1.2.1.31, 1.2.1.32, 1.2.1.36, 1.2.1.39, 1.2.1.41, 1.2.1.46, 1.2.1.47, 1.2.1.48, 1.2.1.5, 1.2.1.69, 1.2.1.8, 1.5.1.12
   H2O + acetaldehyde + NAD(+) <=> 2 H(+) + NADH(2-) + acetate  (intracellular)

22. Acetate:CoA ligase (AMP-forming), EC 6.2.1.1
   diphosphate(3-) + AMP + acetyl-CoA(4-) <=> CoA + acetate + ATP  (intracellular)
   Genes: acs or MetaCyc_GH9O_5259_MONOMER

23. Acetate:CoA ligase (ADP-forming), EC 6.2.1.13
   CoA + acetate + ATP <=> acetyl-CoA(4-) + ADP + phosphate  (intracellular)
   Genes: acs or MetaCyc_GH9O_5259_MONOMER

24. ATP:D-fructose-6-phosphate 1-phosphotransferase, EC 2.7.1.11
   H(+) + D-fructofuranose 1,6-bisphosphate(4-) + ADP <=> ATP + beta-D-fructofuranose 6-phosphate(2-)  (intracellular)
   Genes: pfkB or STM3254 or pfkA or glpX or fbp or MetaCyc_GH9O_2011_MONOMER or MetaCyc_GH9O_5024_MONOMER

25. D-Fructose-1,6-bisphosphate 1-phosphohydrolase, EC 3.1.3.11
   H2O + D-fructofuranose 1,6-bisphosphate(4-) <=> beta-D-fructofuranose 6-phosphate(2-) + phosphate  (intracellular)
   Genes: glpX or fbp or pfkB or STM3254 or pfkA or MetaCyc_GH9O_5050_MONOMER or MetaCyc_GH9O_5545_MONOMER

26. alpha-D-Glucose 6-phosphate ketol-isomerase, EC 5.3.1.9
   beta-D-fructofuranose 6-phosphate(2-) <=> alpha-D-glucose 6-phosphate(2-)  (intracellular)
   Genes: STM2757 or pgi or MetaCyc_GH9O_5189_MONOMER

27. Protein-N(pai)-phosphohistidine:sugar N(pai)-phosphotransferase, EC 2.7.1.69
   2 H(+) + alpha-D-glucose 6-phosphate(2-) + Protein histidine <=> D-glucopyranose + Protein N(pi)-phospho-L-histidine  (intracellular)
   Genes: ptsG or crr or STM2758

28. Protein-N(pai)-phosphohistidine:sugar N(pai)-phosphotransferase, EC 2.7.1.69
   2 H(+) + arbutin 6-phosphate + Protein histidine <=> hydroquinone O-beta-D-glucopyranoside + Protein N(pi)-phospho-L-histidine  (intracellular)
   Genes: crr

29. Protein-N(pai)-phosphohistidine:sugar N(pai)-phosphotransferase, EC 2.7.1.69
   2 H(+) + salicin-6-phosphate + Protein histidine <=> salicin + Protein N(pi)-phospho-L-histidine  (intracellular)
   Genes: crr

30. alpha-D-Glucose 1-phosphate 1,6-phosphomutase, EC 5.4.2.10, 5.4.2.2, 5.4.2.5, 5.4.2.6, 5.4.2.8
   alpha-D-glucose 6-phosphate(2-) <=> alpha-D-glucose 1-phosphate(2-)  (intracellular)
   Genes: pgm or MetaCyc_GH9O_2836_MONOMER

31. alpha-D-glucose-1-phosphate phosphohydrolase, EC 3.1.3.10
   H2O + alpha-D-glucose 1-phosphate(2-) <=> phosphate + alpha-D-glucose  (intracellular)
   Genes: agp

32. D-glucose 1-epimerase, EC 5.1.3.3
   beta-D-glucose <=> alpha-D-glucose  (intracellular)
   Genes: galM or MetaCyc_GH9O_2745_MONOMER

33. ATP:alpha-D-glucose 6-phosphotransferase, EC 2.7.1.1, 2.7.1.2
   H(+) + alpha-D-glucose 6-phosphate(2-) + ADP <=> ATP + alpha-D-glucose  (intracellular)
   Genes: glk

34. alpha-D-Glucose 6-phosphate phosphohydrolase, EC 3.1.3.9
   H2O + alpha-D-glucose 6-phosphate(2-) <=> phosphate + alpha-D-glucose  (intracellular)
   Genes: glk

35. Polyphosphate:D-glucose 6-phosphotransferase, EC 2.7.1.63
   an oligophosphate + alpha-D-glucose <=> an oligophosphate + alpha-D-glucose 6-phosphate(2-)  (intracellular)
   Genes: glk

36. Polyphosphate:D-glucose 6-phosphotransferase, EC 2.7.1.63
   beta-D-glucose + an oligophosphate <=> an oligophosphate + beta-D-glucose 6-phosphate(2-)  (intracellular)
   Genes: glk

37. D-glucose-6-phosphate aldose-ketose-isomerase, EC 5.3.1.9
   beta-D-fructofuranose 6-phosphate(2-) <=> beta-D-glucose 6-phosphate(2-)  (intracellular)
   Genes: STM2757 or pgi or MetaCyc_GH9O_5189_MONOMER

38. ATP:beta-D-glucose 6-phosphotransferase, EC 2.7.1.1, 2.7.1.2
   H(+) + beta-D-glucose 6-phosphate(2-) + ADP <=> beta-D-glucose + ATP  (intracellular)
   Genes: glk or MetaCyc_GH9O_555_MONOMER

39. ADP:D-glucose 6-phosphotransferase, EC 2.7.1.147
   H(+) + AMP + beta-D-glucose 6-phosphate(2-) <=> beta-D-glucose + ADP  (intracellular)
   Genes: glk

40. alpha-D-Glucose 6-phosphate ketol-isomerase, EC 5.1.3.15, 5.3.1.9
   alpha-D-glucose 6-phosphate(2-) <=> beta-D-glucose 6-phosphate(2-)  (intracellular)
   Genes: STM2757 or pgi or yeaD

41. Arbutin 6-phosphate glucohydrolase, EC 3.2.1.86
   H2O + arbutin 6-phosphate <=> hydroquinone + beta-D-glucose 6-phosphate(2-)  (intracellular)
   Genes: celF or bglA or STM3775

42. Salicin 6-phosphate glucohydrolase, EC 3.2.1.86
   H2O + salicin-6-phosphate <=> salicyl alcohol + beta-D-glucose 6-phosphate(2-)  (intracellular)
   Genes: celF or bglA or STM3775

43. ADP:D-glucose 6-phosphotransferase, EC 2.7.1.147
   H(+) + AMP + alpha-D-glucose 6-phosphate(2-) <=> ADP + alpha-D-glucose  (intracellular)
   Genes: glk

44. D-Glucose-1-phosphate:D-glucose-1-phosphate 6-phosphotransferase, EC 2.7.1.41
   alpha-D-glucose 1,6-bisphosphate(4-) + alpha-D-glucose <=> 2 alpha-D-glucose 1-phosphate(2-)  (intracellular)
   Genes: agp

45. ADP:D-fructose-6-phosphate 1-phosphotransferase, EC 2.7.1.146
   H(+) + AMP + D-fructofuranose 1,6-bisphosphate(4-) <=> ADP + beta-D-fructofuranose 6-phosphate(2-)  (intracellular)
   Genes: pfkB or STM3254 or pfkA or glpX or fbp

46. 3-phospho-D-glycerate 1,2-phosphomutase, EC 5.4.2.1, 5.4.2.4
   H(+) + 2,3-bisphosphonato-D-glycerate(5-) <=> 3-phosphonato-D-glyceroyl phosphate(4-)  (intracellular)
   Genes: MetaCyc_GH9O_2747_MONOMER or MetaCyc_GH9O_4590_MONOMER

47. ATP:3-phospho-D-glycerate 1-phosphotransferase, EC 2.7.2.3
   3-phosphonato-D-glyceroyl phosphate(4-) + ADP <=> 3-phospho-D-glycerate + ATP  (intracellular)
   Genes: pgk or MetaCyc_GH9O_3817_MONOMER